Pentose Phosphate Pathway in an organism or community that the file does not name
Subsystem of modelTryMod (ZenglerLab/Thauera), a genome-scale metabolic model of an organism or community that the file does not name. It holds 6 reactions and 5 genes.

1. Ribose-5-phosphate isomerase, EC 5.3.1.6
   Alpha-D-Ribose 5-phosphate ⇌ D-Ribulose 5-phosphate  (cytosol)
   Genes: TMZ1T_RS07515

2. Ribulose 5-phosphate 3-epimerase, EC 5.1.3.1
   D-Ribulose 5-phosphate ⇌ D-Xylulose 5-phosphate  (cytosol)
   Genes: TMZ1T_RS04520

3. Transketolase, EC 2.2.1.1
   Alpha-D-Ribose 5-phosphate + D-Xylulose 5-phosphate ⇌ Glyceraldehyde 3-phosphate + Sedoheptulose 7-phosphate  (cytosol)
   Genes: TMZ1T_RS07365

4. Transketolase, EC 2.2.1.1
   D-Xylulose 5-phosphate + D-Erythrose 4-phosphate ⇌ Glyceraldehyde 3-phosphate + D-Fructose 6-phosphate  (cytosol)
   Genes: TMZ1T_RS07365

5. Glucose 6 phosphate isomerase, EC 5.1.3.15, 5.3.1.9
   D-Glucose 6-phosphate ⇌ Beta D glucose 6 phosphate  (cytosol)
   Genes: TMZ1T_RS10070

6. Phosphogluconate dehydrogenase, EC 1.1.1.351, 1.1.1.44
   Nicotinamide adenine dinucleotide phosphate + 6-Phospho-D-gluconate → D-Ribulose 5-phosphate + Nicotinamide adenine dinucleotide phosphate - reduced + CO2  (cytosol)
   Genes: TMZ1T_RS15875